output_orthofinder_from_LF82 (PaulineGHG/aucomana): queuosine biosynthesis
Organism: an organism or community that the file does not name
3 reactions and 3 genes.

1. NadPH-dependent 7-cyano-7-deazaguanine reductase
   preQ0 + 2 NADPH + 3 H+ -> preQ1 + 2 NADP+  (cytosol)
   Genes: ECIAI1_2903

2. Queuine tRNA-ribosyltransferase
   a guanine34 in tRNA + preQ1 -> a 7-aminomethyl-7-deazaguanosine34 in tRNA + guanine  (cytosol)
   Genes: ECIAI1_0406

3. S-adenosylmethionine:tRNA ribosyltransferase-isomerase
   S-adenosyl-L-methionine + a 7-aminomethyl-7-deazaguanosine34 in tRNA -> an epoxyqueuosine34 in tRNA + adenine + L-methionine + H+  (cytosol)
   Genes: ECIAI1_0405

Genes: ECIAI1_0406, ECIAI1_0405, ECIAI1_2903